Pathway: Metabolic pathways - Crocosphaera watsonii (part 5 of 6)
KEGG pathway cwa01100
Organism: Crocosphaera watsonii (Prokaryotes > Bacteria > Cyanobacteriota > Crocosphaera)
Genes are placed on KEGG's reference pathway by orthology. The organism may not use every step.

Further reactions
2-Oxoadipate <=> Glutaryl-CoA. 2-Oxoadipate + CoA + NAD+ <=> Glutaryl-CoA + CO2 + NADH + H+ (R01933, EC 1.2.1.-). Catalysed by dihydrolipoyl dehydrogenase: CwatDRAFT_2494.
Malonyl-[acyl-carrier protein] + Hexadecanoyl-[acp] <=> 3-Oxostearoyl-[acp]. Hexadecanoyl-[acp] + Malonyl-[acyl-carrier protein] <=> 3-Oxostearoyl-[acp] + Acyl-carrier protein + CO2 (R07762, EC 2.3.1.179). Catalysed by 3-oxoacyl-[acyl-carrier-protein] synthase II: CwatDRAFT_6015.
3-Oxostearoyl-[acp] <=> (3R)-3-Hydroxyoctadecanoyl-[acyl-carrier protein]. 3-Oxostearoyl-[acp] + NADPH + H+ <=> (3R)-3-Hydroxyoctadecanoyl-[acyl-carrier protein] + NADP+ (R07763, EC 1.1.1.100). Catalysed by 3-oxoacyl-[acyl-carrier protein] reductase: CwatDRAFT_2303.
(3R)-3-Hydroxyoctadecanoyl-[acyl-carrier protein] <=> (2E)-Octadecenoyl-[acp]. (3R)-3-Hydroxyoctadecanoyl-[acyl-carrier protein] <=> (2E)-Octadecenoyl-[acp] + H2O (R07764, EC 2.3.1.-, 4.2.1.-). Catalysed by 3-hydroxyacyl-[acyl-carrier-protein] dehydratase: CwatDRAFT_2718.
(2E)-Octadecenoyl-[acp] <=> Octadecanoyl-[acyl-carrier protein]. (2E)-Octadecenoyl-[acp] + NADH + H+ <=> Octadecanoyl-[acyl-carrier protein] + NAD+ (R07765, EC 1.3.1.9). Catalysed by enoyl-[acyl-carrier protein] reductase I: CwatDRAFT_0837.
Octanoic acid <=> [Lipoyl-carrier protein E2]-N6-octanoyl-L-lysine. ATP + Octanoic acid + Lipoyl-carrier protein E2 <=> [Lipoyl-carrier protein E2]-N6-octanoyl-L-lysine + AMP + Diphosphate (R12429, EC 6.3.1.20). Catalysed by lipoate---protein ligase: CwatDRAFT_4539.
CoA <=> Acyl-carrier protein. CoA + Apo-[acyl-carrier protein] <=> Adenosine 3',5'-bisphosphate + Acyl-carrier protein (R01625, EC 2.7.8.-). Catalysed by 4'-phosphopantetheinyl transferase: CwatDRAFT_2641.
Propanoyl-CoA <=> Propanoyl phosphate. Propanoyl-CoA + Orthophosphate <=> Propanoyl phosphate + CoA (R00921, EC 2.3.1.8). Catalysed by phosphate acetyltransferase: CwatDRAFT_1369.
2,5-Dichloro-4-oxohex-2-enedioate <=> 2,5-Dichloro-carboxymethylenebut-2-en-4-olide. 2,5-Dichloro-carboxymethylenebut-2-en-4-olide + H2O <=> 2,5-Dichloro-4-oxohex-2-enedioate (R06835, EC 3.1.1.45). Catalysed by carboxymethylenebutenolidase: CwatDRAFT_1553.
L-Glutamate <=> L-Glutamine. L-Glutamine + H2O <=> L-Glutamate + Ammonia (R00256, EC 3.5.1.2, 6.3.5.5). Catalysed by glutaminase: CwatDRAFT_2717, CwatDRAFT_6702; carbamoyl-phosphate synthase large subunit: CwatDRAFT_5742; carbamoyl-phosphate synthase small subunit: CwatDRAFT_5089; phosphoribosylformylglycinamidine synthase subunit PurQ / glutaminase: CwatDRAFT_6487.
L-Glutamate <=> D-Glutamate (R00260, EC 5.1.1.3). Catalysed by glutamate racemase: CwatDRAFT_5050.
L-Glutamate <=> (S)-1-Pyrroline-5-carboxylate. (S)-1-Pyrroline-5-carboxylate + NAD+ + 2 H2O <=> L-Glutamate + NADH + H+ (R00707, EC 1.2.1.88). Catalysed by RHH-type transcriptional regulator, proline utilization regulon repressor / proline dehydrogenase / delta 1-pyrroline-5-carboxylate dehydrogenase: CwatDRAFT_0865.
(4R)-4-Hydroxy-2-oxoglutarate <=> L-erythro-4-Hydroxyglutamate. L-erythro-4-Hydroxyglutamate + 2-Oxoglutarate <=> (4R)-4-Hydroxy-2-oxoglutarate + L-Glutamate (R05052, EC 2.6.1.1). Catalysed by aspartate aminotransferase: CwatDRAFT_2196; aspartate aminotransferase: CwatDRAFT_5572.
L-erythro-4-Hydroxyglutamate <=> L-1-Pyrroline-3-hydroxy-5-carboxylate. L-1-Pyrroline-3-hydroxy-5-carboxylate + NAD+ + 2 H2O <=> L-erythro-4-Hydroxyglutamate + NADH + H+ (R04444, EC 1.2.1.88). Catalysed by RHH-type transcriptional regulator, proline utilization regulon repressor / proline dehydrogenase / delta 1-pyrroline-5-carboxylate dehydrogenase: CwatDRAFT_0865.
L-erythro-4-Hydroxyglutamate <=> L-1-Pyrroline-3-hydroxy-5-carboxylate. L-1-Pyrroline-3-hydroxy-5-carboxylate + NADP+ + 2 H2O <=> L-erythro-4-Hydroxyglutamate + NADPH + H+ (R04445, EC 1.2.1.88). Catalysed by RHH-type transcriptional regulator, proline utilization regulon repressor / proline dehydrogenase / delta 1-pyrroline-5-carboxylate dehydrogenase: CwatDRAFT_0865.
L-erythro-4-Hydroxyglutamate <=> L-4-Hydroxyglutamate semialdehyde. L-erythro-4-Hydroxyglutamate + NADH + H+ <=> L-4-Hydroxyglutamate semialdehyde + NAD+ + H2O (R05051, EC 1.2.1.88). Catalysed by RHH-type transcriptional regulator, proline utilization regulon repressor / proline dehydrogenase / delta 1-pyrroline-5-carboxylate dehydrogenase: CwatDRAFT_0865.
Glyoxylate <=> Glycolate. Glycolate + Acceptor <=> Glyoxylate + Reduced acceptor (R00476, EC 1.1.99.14). Catalysed by glycolate dehydrogenase FAD-linked subunit: CwatDRAFT_1105; glycolate dehydrogenase FAD-binding subunit: CwatDRAFT_5440; glycolate dehydrogenase iron-sulfur subunit: CwatDRAFT_5441.
L-Serine + Glyoxylate <=> Glycine + Hydroxypyruvate. L-Serine + Pyruvate <=> Hydroxypyruvate + L-Alanine (R00585, EC 2.6.1.51). Catalysed by alanine-glyoxylate transaminase / serine-glyoxylate transaminase / serine-pyruvate transaminase: CwatDRAFT_4984.
L-Aspartate <=> N-Acetyl-L-aspartate. N-Acetyl-L-aspartate + H2O <=> Acetate + L-Aspartate (R00488, EC 3.5.1.15). Catalysed by aspartoacylase: CwatDRAFT_5318.
Pyruvate <=> (S)-Lactate. (S)-Lactate + 2 Ferricytochrome c <=> Pyruvate + 2 Ferrocytochrome c + 2 H+ (R00196, EC 1.1.2.3). Catalysed by L-lactate dehydrogenase (cytochrome): CwatDRAFT_4247.
Acetate <=> Acetyl adenylate. ATP + Acetate <=> Diphosphate + Acetyl adenylate (R00316, EC 6.2.1.1). Catalysed by acetyl-CoA synthetase: CwatDRAFT_5663.
Acetyl adenylate <=> Acetyl-CoA. Acetyl adenylate + CoA <=> AMP + Acetyl-CoA (R00236, EC 6.2.1.1). Catalysed by acetyl-CoA synthetase: CwatDRAFT_5663.
Acetaldehyde <=> Acetate. Acetaldehyde + NAD+ + H2O <=> Acetate + NADH + H+ (R00710, EC 1.2.1.3). Catalysed by aldehyde dehydrogenase (NAD+): CwatDRAFT_0842, CwatDRAFT_1032.
Acetyl phosphate <=> Acetate. Acetyl phosphate + H2O <=> Acetate + Orthophosphate (R00317, EC 3.6.1.7). Catalysed by acylphosphatase: CwatDRAFT_3577.
Pyruvate <=> (R)-Lactate. (R)-Lactate + NAD+ <=> Pyruvate + NADH + H+ (R00704, EC 1.1.1.28). Catalysed by D-lactate dehydrogenase: CwatDRAFT_2052.
L-Cysteate <=> 3-Sulfopyruvate. L-Cysteate + 2-Oxoglutarate <=> 3-Sulfopyruvate + L-Glutamate (R02433, EC 2.6.1.1). Catalysed by aspartate aminotransferase: CwatDRAFT_2196; aspartate aminotransferase: CwatDRAFT_5572.
D-Alanine <=> D-Alanyl-D-alanine. ATP + 2 D-Alanine <=> ADP + Orthophosphate + D-Alanyl-D-alanine (R01150, EC 6.3.2.4). Catalysed by D-alanine-D-alanine ligase: CwatDRAFT_4357, CwatDRAFT_5644.
Pyruvate <=> Mercaptopyruvate. Mercaptopyruvate + Thioredoxin <=> Hydrogen sulfide + Pyruvate + Thioredoxin disulfide (R03105, EC 2.8.1.2). Catalysed by thiosulfate/3-mercaptopyruvate sulfurtransferase: CwatDRAFT_0390.
3-Sulfinylpyruvate <=> 3-Sulfino-L-alanine. 3-Sulfino-L-alanine + 2-Oxoglutarate <=> 3-Sulfinylpyruvate + L-Glutamate (R02619, EC 2.6.1.1). Catalysed by aspartate aminotransferase: CwatDRAFT_2196; aspartate aminotransferase: CwatDRAFT_5572.
L-Cysteine + [Enzyme]-cysteine <=> [Enzyme]-S-sulfanylcysteine. [Enzyme]-cysteine + L-Cysteine <=> [Enzyme]-S-sulfanylcysteine + L-Alanine (R07460, EC 2.8.1.7). Catalysed by cysteine desulfurase: CwatDRAFT_1650, CwatDRAFT_2177, CwatDRAFT_3817.
3-Sulfino-L-alanine <=> Hypotaurine. 3-Sulfino-L-alanine <=> Hypotaurine + CO2 (R02466, EC 4.1.1.15). Catalysed by glutamate decarboxylase: CwatDRAFT_0649.
Taurine <=> L-Cysteate. L-Cysteate <=> Taurine + CO2 (R01682, EC 4.1.1.15). Catalysed by glutamate decarboxylase: CwatDRAFT_0649.
Mercaptopyruvate <=> L-Cysteine. L-Cysteine + 2-Oxoglutarate <=> Mercaptopyruvate + Glutamate (R00896, EC 2.6.1.1). Catalysed by aspartate aminotransferase: CwatDRAFT_2196; aspartate aminotransferase: CwatDRAFT_5572.
Phosphoenolpyruvate <=> Pyruvate. Nucleoside triphosphate + Pyruvate <=> NDP + Phosphoenolpyruvate (R02320, EC 2.7.1.40). Catalysed by pyruvate kinase: CwatDRAFT_5129, CwatDRAFT_6560.
Oxaloacetate <=> L-Aspartate. L-Aspartate + H2O + Oxygen <=> Oxaloacetate + Ammonia + Hydrogen peroxide (R00357, EC 1.4.3.16). Catalysed by L-aspartate oxidase: CwatDRAFT_2580.
2-Oxoglutarate <=> Succinyl-CoA. 2-Oxoglutarate + CoA + NAD+ <=> Succinyl-CoA + CO2 + NADH + H+ (R08549, EC 1.2.1.105). Catalysed by dihydrolipoyl dehydrogenase: CwatDRAFT_2494.
D-Glutamate <=> D-Glutamine. D-Glutamine + H2O <=> D-Glutamate + Ammonia (R01579, EC 3.5.1.2). Catalysed by glutaminase: CwatDRAFT_2717, CwatDRAFT_6702; phosphoribosylformylglycinamidine synthase subunit PurQ / glutaminase: CwatDRAFT_6487.
trans,trans-Farnesyl diphosphate <=> Squalene. 2 trans,trans-Farnesyl diphosphate + NADPH + H+ <=> Squalene + 2 Diphosphate + NADP+ (R06223, EC 2.5.1.21). Catalysed by farnesyl-diphosphate farnesyltransferase: CwatDRAFT_2696.
(S)-Methylmalonate semialdehyde <=> Methylmalonate. (S)-Methylmalonate semialdehyde + NAD+ + H2O <=> Methylmalonate + NADH + H+ (R03869, EC 1.2.1.3). Catalysed by aldehyde dehydrogenase (NAD+): CwatDRAFT_0842, CwatDRAFT_1032.
Phenylpyruvate <=> 2-Hydroxyphenylacetate. Phenylpyruvate + Oxygen <=> 2-Hydroxyphenylacetate + CO2 (R01372, EC 1.13.11.27). Catalysed by 4-hydroxyphenylpyruvate dioxygenase: CwatDRAFT_4293.
Phenylpyruvate <=> 2-Hydroxy-3-phenylpropenoate (R01378, EC 5.3.2.1). Catalysed by phenylpyruvate tautomerase: CwatDRAFT_5612.
2-Phenylacetamide <=> Phenylacetic acid. 2-Phenylacetamide + H2O <=> Phenylacetic acid + Ammonia (R02540, EC 3.5.1.4). Catalysed by amidase: CwatDRAFT_5696, CwatDRAFT_6564.
3-(4-Hydroxyphenyl)pyruvate <=> 2-Hydroxy-3-(4-hydroxyphenyl)propenoate (R03342, EC 5.3.2.1). Catalysed by phenylpyruvate tautomerase: CwatDRAFT_5612.
Mandelonitrile <=> Prunasin. Prunasin + H2O <=> Mandelonitrile + D-Glucose (R02558, EC 3.2.1.21). Catalysed by beta-glucosidase: CwatDRAFT_3788.
Prunasin <=> Amygdalin. Prunasin + D-Glucose <=> Amygdalin + H2O (R02985, EC 3.2.1.21). Catalysed by beta-glucosidase: CwatDRAFT_3788.
Quercetin <=> Isoquercitrin. Isoquercitrin + H2O <=> Quercetin + beta-D-Glucose (R13065, EC 3.2.1.21). Catalysed by beta-glucosidase: CwatDRAFT_3788.
Itaconate <=> Itaconyl-CoA. ATP + Itaconate + CoA <=> ADP + Orthophosphate + Itaconyl-CoA (R02404, EC 6.2.1.5). Catalysed by succinyl-CoA synthetase alpha subunit: CwatDRAFT_0814; succinyl-CoA synthetase beta subunit: CwatDRAFT_0813.
D-Fructose 6-phosphate <=> D-Fructose 1,6-bisphosphate. Diphosphate + D-Fructose 6-phosphate <=> Orthophosphate + D-Fructose 1,6-bisphosphate (R00764, EC 2.7.1.90). Catalysed by ATP-dependent phosphofructokinase / diphosphate-dependent phosphofructokinase: CwatDRAFT_4409.
D-Ribulose 5-phosphate <=> D-Ribulose. ATP + D-Ribulose <=> ADP + D-Ribulose 5-phosphate (R01526, EC 2.7.1.47). Catalysed by D-ribulokinase: CwatDRAFT_1690.
GTP <=> Guanosine 3'-diphosphate 5'-triphosphate. ATP + GTP <=> AMP + Guanosine 3'-diphosphate 5'-triphosphate (R00429, EC 2.7.6.5). Catalysed by GTP diphosphokinase / guanosine-3',5'-bis(diphosphate) 3'-diphosphatase: CwatDRAFT_4975.
Guanosine 3'-diphosphate 5'-triphosphate <=> Guanosine 3',5'-bis(diphosphate). Guanosine 3'-diphosphate 5'-triphosphate + H2O <=> Guanosine 3',5'-bis(diphosphate) + Orthophosphate (R03409, EC 3.6.1.11, 3.6.1.40). Catalysed by exopolyphosphatase / guanosine-5'-triphosphate,3'-diphosphate pyrophosphatase: CwatDRAFT_1948.
Guanosine 3',5'-bis(diphosphate) <=> GDP. Guanosine 3',5'-bis(diphosphate) + H2O <=> GDP + Diphosphate (R00336, EC 3.1.7.2). Catalysed by GTP diphosphokinase / guanosine-3',5'-bis(diphosphate) 3'-diphosphatase: CwatDRAFT_4975.
GDP <=> GTP. GTP + Pyruvate <=> GDP + Phosphoenolpyruvate (R00430, EC 2.7.1.40). Catalysed by pyruvate kinase: CwatDRAFT_5129, CwatDRAFT_6560.
GTP <=> 3',5'-Cyclic GMP. GTP <=> 3',5'-Cyclic GMP + Diphosphate (R00434, EC 4.6.1.1). Catalysed by adenylate cyclase: CwatDRAFT_2721.
Xanthosine 5'-phosphate <=> Xanthosine. Xanthosine 5'-phosphate + H2O <=> Xanthosine + Orthophosphate (R02719, EC 3.1.3.5). Catalysed by 5'/3'-nucleotidase: CwatDRAFT_1308, CwatDRAFT_2497; 5'-nucleotidase / UDP-sugar diphosphatase: CwatDRAFT_1549.
dGTP <=> dGMP. dGTP + H2O <=> dGMP + Diphosphate (R01855, EC 3.6.1.-). Catalysed by XTP/dITP diphosphohydrolase: CwatDRAFT_3910.
Deoxyguanosine <=> dGMP. dGMP + H2O <=> Deoxyguanosine + Orthophosphate (R01968, EC 3.1.3.5). Catalysed by 5'/3'-nucleotidase: CwatDRAFT_1308, CwatDRAFT_2497; 5'-nucleotidase / UDP-sugar diphosphatase: CwatDRAFT_1549.
Folinic acid <=> 5,10-Methenyltetrahydrofolate. ATP + Folinic acid + H+ <=> ADP + Orthophosphate + 5,10-Methenyltetrahydrofolate (R02301, EC 6.3.3.2). Catalysed by 5-formyltetrahydrofolate cyclo-ligase: CwatDRAFT_0241.
Tetrahydrofolate <=> 10-Formyltetrahydrofolate. L-Methionyl-tRNA + 10-Formyltetrahydrofolate <=> Tetrahydrofolate + N-Formylmethionyl-tRNA (R03940, EC 2.1.2.9). Catalysed by methionyl-tRNA formyltransferase: CwatDRAFT_1044.
Tetrahydrofolate <=> 5,10-Methenyltetrahydrofolate. 5'-Phosphoribosylglycinamide + 5,10-Methenyltetrahydrofolate + H2O <=> 5'-Phosphoribosyl-N-formylglycinamide + Tetrahydrofolate (R04326, EC 2.1.2.2). Catalysed by phosphoribosylglycinamide formyltransferase 1: CwatDRAFT_4940.
Thiosulfate <=> Sulfite. Thiosulfate + Cyanide ion <=> Sulfite + Thiocyanate (R01931, EC 2.8.1.1). Catalysed by thiosulfate/3-mercaptopyruvate sulfurtransferase: CwatDRAFT_0390.
Sulfate <=> Adenylyl sulfate. ADP + Sulfate <=> Orthophosphate + Adenylyl sulfate (R00530, EC 2.7.7.5). Catalysed by sulfate adenylyltransferase (ADP) / ATP adenylyltransferase: CwatDRAFT_2387.
Adenylyl sulfate <=> P1,P4-Bis(5'-adenosyl)tetraphosphate. Adenylyl sulfate + ATP <=> Sulfate + P1,P4-Bis(5'-adenosyl)tetraphosphate (R01618, EC 2.7.7.53). Catalysed by sulfate adenylyltransferase (ADP) / ATP adenylyltransferase: CwatDRAFT_2387.
Adenosine <=> Adenine. Adenosine + Orthophosphate <=> Adenine + alpha-D-Ribose 1-phosphate (R01561, EC 2.4.2.1). Catalysed by purine-nucleoside/S-methyl-5'-thioadenosine phosphorylase / adenosine deaminase: CwatDRAFT_0818.
AMP <=> Adenine. AMP + Diphosphate <=> Adenine + 5-Phospho-alpha-D-ribose 1-diphosphate (R00190, EC 2.4.2.7). Catalysed by adenine phosphoribosyltransferase: CwatDRAFT_4157.
P1,P4-Bis(5'-adenosyl)tetraphosphate <=> ADP. ADP + ATP <=> Orthophosphate + P1,P4-Bis(5'-adenosyl)tetraphosphate (R00126, EC 2.7.7.53). Catalysed by sulfate adenylyltransferase (ADP) / ATP adenylyltransferase: CwatDRAFT_2387.
ATP <=> 3',5'-Cyclic AMP. ATP <=> 3',5'-Cyclic AMP + Diphosphate (R00089, EC 4.6.1.1). Catalysed by adenylate cyclase: CwatDRAFT_2721.
dATP <=> dADP. dATP + Pyruvate <=> dADP + Phosphoenolpyruvate (R01138, EC 2.7.1.40). Catalysed by pyruvate kinase: CwatDRAFT_5129, CwatDRAFT_6560.
dADP <=> dAMP. ATP + dAMP <=> ADP + dADP (R01547, EC 2.7.4.3). Catalysed by adenylate kinase: CwatDRAFT_2397.
dAMP <=> Deoxyadenosine. dAMP + H2O <=> Deoxyadenosine + Orthophosphate (R02088, EC 3.1.3.5). Catalysed by 5'/3'-nucleotidase: CwatDRAFT_1308, CwatDRAFT_2497; 5'-nucleotidase / UDP-sugar diphosphatase: CwatDRAFT_1549.
Deoxyadenosine <=> Deoxyinosine. Deoxyadenosine + H2O <=> Deoxyinosine + Ammonia (R02556, EC 3.5.4.4). Catalysed by adenosine deaminase: CwatDRAFT_2146.
Methanethiol <=> Dimethyl sulfide. S-Adenosyl-L-methionine + Methanethiol <=> S-Adenosyl-L-homocysteine + Dimethyl sulfide (R11546, EC 2.1.1.334). Catalysed by methanethiol S-methyltransferase: CwatDRAFT_2846.
Cob(I)yrinate a,c diamide <=> Adenosyl cobyrinate a,c diamide. Cob(I)yrinate a,c diamide + ATP <=> Adenosyl cobyrinate a,c diamide + Triphosphate (R05220, EC 2.5.1.17). Catalysed by cob(I)alamin adenosyltransferase: CwatDRAFT_2248.
Phytyl diphosphate <=> Geranylgeranyl diphosphate. Geranylgeranyl diphosphate + 3 H+ + 3 NADPH <=> Phytyl diphosphate + 3 NADP+ (R02063, EC 1.3.1.83). Catalysed by geranylgeranyl diphosphate/geranylgeranyl-bacteriochlorophyllide a reductase: CwatDRAFT_1268.
1-(5'-Phosphoribosyl)-5-amino-4-imidazolecarboxamide <=> 5-Amino-4-imidazolecarboxyamide. 1-(5'-Phosphoribosyl)-5-amino-4-imidazolecarboxamide + Diphosphate <=> 5-Amino-4-imidazolecarboxyamide + 5-Phospho-alpha-D-ribose 1-diphosphate (R04378, EC 2.4.2.7). Catalysed by adenine phosphoribosyltransferase: CwatDRAFT_4157.
Dimethylallyl diphosphate <=> tRNA containing 6-isopentenyladenosine. Dimethylallyl diphosphate + tRNA adenine <=> Diphosphate + tRNA containing 6-isopentenyladenosine (R01122, EC 2.5.1.75). Catalysed by tRNA dimethylallyltransferase: CwatDRAFT_5471.
D-Fructose <=> D-Fructose 6-phosphate. ATP + D-Fructose <=> ADP + D-Fructose 6-phosphate (R00760, EC 2.7.1.4). Catalysed by fructokinase: CwatDRAFT_0032.
D-Fructose 1-phosphate <=> Glycerone phosphate. D-Fructose 1-phosphate <=> Glycerone phosphate + D-Glyceraldehyde (R02568, EC 4.1.2.13). Catalysed by fructose-bisphosphate aldolase, class I: CwatDRAFT_2319; fructose-bisphosphate aldolase, class II: CwatDRAFT_3318.
beta-D-Glucose <=> beta-D-Glucose 6-phosphate. ATP + beta-D-Glucose <=> ADP + beta-D-Glucose 6-phosphate (R01600, EC 2.7.1.2). Catalysed by glucokinase: CwatDRAFT_3086; glucokinase: CwatDRAFT_6485.
CTP <=> CMP. CTP + H2O <=> CMP + Diphosphate (R00515, EC 3.6.1.-). Catalysed by nucleoside triphosphate pyrophosphatase: CwatDRAFT_2247.
CMP <=> Cytidine. CMP + H2O <=> Cytidine + Orthophosphate (R00511, EC 3.1.3.5). Catalysed by 5'/3'-nucleotidase: CwatDRAFT_1308, CwatDRAFT_2497; 5'-nucleotidase / UDP-sugar diphosphatase: CwatDRAFT_1549.
Uracil <=> Cytosine. Cytosine + H2O <=> Uracil + Ammonia (R00974, EC 3.5.4.1). Catalysed by cytosine/creatinine deaminase: CwatDRAFT_1740.
CDP <=> CMP. ATP + CMP <=> ADP + CDP (R00512, EC 2.7.4.25). Catalysed by pantoate ligase / CMP/dCMP kinase: CwatDRAFT_6150.
dUDP <=> dUMP. ATP + dUMP <=> ADP + dUDP (R02098, EC 2.7.4.9). Catalysed by dTMP kinase: CwatDRAFT_1340.
dUMP <=> dCMP. dCMP + H2O <=> dUMP + Ammonia (R01663, EC 3.5.4.12). Catalysed by dCMP deaminase: CwatDRAFT_4067.
L-Serine <=> 5,10-Methylenetetrahydromethanopterin. L-Serine + 5,6,7,8-Tetrahydromethanopterin <=> 5,10-Methylenetetrahydromethanopterin + Glycine + H2O (R09099, EC 2.1.2.1). Catalysed by glycine hydroxymethyltransferase: CwatDRAFT_5077.
Uroporphyrinogen I <=> Coproporphyrinogen I. Uroporphyrinogen I <=> Coproporphyrinogen I + 4 CO2 (R04972, EC 4.1.1.37). Catalysed by uroporphyrinogen decarboxylase: CwatDRAFT_4517.
Protoporphyrin <=> Magnesium protoporphyrin. ATP + Protoporphyrin + Magnesium cation + H2O <=> ADP + Orthophosphate + Magnesium protoporphyrin + 2 H+ (R03877, EC 6.6.1.1). Catalysed by magnesium chelatase subunit H: CwatDRAFT_1994, CwatDRAFT_4373; magnesium chelatase subunit D: CwatDRAFT_1440; magnesium chelatase subunit I: CwatDRAFT_6292.
Magnesium protoporphyrin <=> Magnesium protoporphyrin monomethyl ester. S-Adenosyl-L-methionine + Magnesium protoporphyrin <=> S-Adenosyl-L-homocysteine + Magnesium protoporphyrin monomethyl ester (R04237, EC 2.1.1.11). Catalysed by magnesium-protoporphyrin O-methyltransferase: CwatDRAFT_2923.
Links NADPH + Magnesium protoporphyrin monomethyl ester and NADP+ + Divinylprotochlorophyllide. Magnesium protoporphyrin monomethyl ester + 3 NADPH + 3 H+ + 3 Oxygen <=> Divinylprotochlorophyllide + 3 NADP+ + 5 H2O (R10068, EC 1.14.13.81). Catalysed by magnesium-protoporphyrin IX monomethyl ester (oxidative) cyclase: CwatDRAFT_3460, CwatDRAFT_6122.
Protochlorophyllide <=> Chlorophyllide. Chlorophyllide + NADP+ <=> Protochlorophyllide + NADPH + H+ (R03845, EC 1.3.1.33). Catalysed by protochlorophyllide reductase: CwatDRAFT_2919.
Chlorophyllide <=> Chlorophyll a. Chlorophyllide + Phytyl diphosphate <=> Chlorophyll a + Diphosphate (R06284, EC 2.5.1.62). Catalysed by chlorophyll/bacteriochlorophyll a synthase: CwatDRAFT_6019.
Protochlorophyllide <=> Chlorophyllide. Chlorophyllide + Oxidized ferredoxin + 2 ADP + 2 Orthophosphate <=> Protochlorophyllide + Reduced ferredoxin + 2 ATP + 2 H2O (R06282, EC 1.3.7.7). Catalysed by light-independent protochlorophyllide reductase subunit L: CwatDRAFT_4016; light-independent protochlorophyllide reductase subunit N: CwatDRAFT_4018; light-independent protochlorophyllide reductase subunit B: CwatDRAFT_0967.
Divinylprotochlorophyllide <=> Protochlorophyllide. Protochlorophyllide + 2 Oxidized ferredoxin <=> Divinylprotochlorophyllide + 2 Reduced ferredoxin + 2 H+ (R11519, EC 1.3.7.13). Catalysed by 3,8-divinyl protochlorophyllide a 8-vinyl-reductase (ferredoxin): CwatDRAFT_5144.
Heme <=> Heme O. Heme + H2O + trans,trans-Farnesyl diphosphate <=> Heme O + Diphosphate (R07411, EC 2.5.1.141). Catalysed by heme o synthase: CwatDRAFT_6661.
Heme O <=> Heme A. Heme O + H2O + 2 Acceptor <=> Heme A + 2 Reduced acceptor (R07412, EC 1.17.99.9). Catalysed by heme a synthase: CwatDRAFT_6660.
Heme <=> Biliverdin. Heme + 6 Reduced ferredoxin + 3 Oxygen + 6 H+ <=> Biliverdin + Fe2+ + CO + 6 Oxidized ferredoxin + 3 H2O (R11579, EC 1.14.15.20). Catalysed by heme oxygenase (biliverdin-producing, ferredoxin): CwatDRAFT_2459, CwatDRAFT_4859.
Hydroxyproline <=> L-1-Pyrroline-3-hydroxy-5-carboxylate. Hydroxyproline + NAD+ <=> L-1-Pyrroline-3-hydroxy-5-carboxylate + NADH + H+ (R03291, EC 1.5.1.2). Catalysed by pyrroline-5-carboxylate reductase: CwatDRAFT_4835.
Hydroxyproline <=> L-1-Pyrroline-3-hydroxy-5-carboxylate. Hydroxyproline + NADP+ <=> L-1-Pyrroline-3-hydroxy-5-carboxylate + NADPH + H+ (R03293, EC 1.5.1.2). Catalysed by pyrroline-5-carboxylate reductase: CwatDRAFT_4835.
alpha-D-Ribose 1-phosphate <=> D-Ribose 5-phosphate (R01057, EC 5.4.2.2). Catalysed by phosphoglucomutase: CwatDRAFT_2694.
UMP <=> UTP. UTP + H2O <=> UMP + Diphosphate (R00662, EC 3.6.1.-). Catalysed by nucleoside triphosphate pyrophosphatase: CwatDRAFT_2247.
UMP <=> Uridine. UMP + H2O <=> Uridine + Orthophosphate (R00963, EC 3.1.3.5). Catalysed by 5'/3'-nucleotidase: CwatDRAFT_1308, CwatDRAFT_2497; 5'-nucleotidase / UDP-sugar diphosphatase: CwatDRAFT_1549.
UMP <=> Uracil. UMP + Diphosphate <=> Uracil + 5-Phospho-alpha-D-ribose 1-diphosphate (R00966, EC 2.4.2.9). Catalysed by uracil phosphoribosyltransferase: CwatDRAFT_3147; pyrimidine operon attenuation protein / uracil phosphoribosyltransferase: CwatDRAFT_6742.
Thiamin diphosphate <=> Thiamin monophosphate. Thiamin diphosphate + H2O <=> Thiamin monophosphate + Orthophosphate (R00615, EC 3.6.1.-). Catalysed by ribosome biogenesis GTPase / thiamine phosphate phosphatase: CwatDRAFT_5601.
Thiamin diphosphate <=> Thiamin triphosphate. Thiamin diphosphate + ADP <=> Thiamin triphosphate + AMP (R11319, EC 2.7.4.3). Catalysed by adenylate kinase: CwatDRAFT_2397.
Inositol 1-phosphate <=> myo-Inositol. Inositol 1-phosphate + H2O <=> myo-Inositol + Orthophosphate (R01185, EC 3.1.3.25). Catalysed by myo-inositol-1(or 4)-monophosphatase: CwatDRAFT_4701, CwatDRAFT_5276.
L-Aspartate 4-semialdehyde <=> L-Homocysteine. Hydrogen sulfide + L-Aspartate 4-semialdehyde + 2 Reduced ferredoxin + 2 H+ <=> L-Homocysteine + H2O + 2 Oxidized ferredoxin (R12505, EC 2.8.1.16). Catalysed by L-aspartate semialdehyde sulfurtransferase: CwatDRAFT_3992; L-aspartate semialdehyde sulfurtransferase ferredoxin: CwatDRAFT_5408.
meso-2,6-Diaminoheptanedioate <=> UDP-N-acetylmuramoyl-L-alanyl-gamma-D-glutamyl-meso-2,6-diaminopimelate. ATP + UDP-N-acetylmuramoyl-L-alanyl-D-glutamate + meso-2,6-Diaminoheptanedioate <=> ADP + Orthophosphate + UDP-N-acetylmuramoyl-L-alanyl-gamma-D-glutamyl-meso-2,6-diaminopimelate (R02788, EC 6.3.2.13). Catalysed by UDP-N-acetylmuramoyl-L-alanyl-D-glutamate--2,6-diaminopimelate ligase: CwatDRAFT_3769.
UDP-N-acetylmuramoyl-L-alanyl-gamma-D-glutamyl-meso-2,6-diaminopimelate <=> UDP-N-acetylmuramoyl-L-alanyl-D-glutamyl-6-carboxy-L-lysyl-D-alanyl-D-alanine. ATP + UDP-N-acetylmuramoyl-L-alanyl-gamma-D-glutamyl-meso-2,6-diaminopimelate + D-Alanyl-D-alanine <=> ADP + Orthophosphate + UDP-N-acetylmuramoyl-L-alanyl-D-glutamyl-6-carboxy-L-lysyl-D-alanyl-D-alanine (R04617, EC 6.3.2.10). Catalysed by UDP-N-acetylmuramoyl-tripeptide--D-alanyl-D-alanine ligase: CwatDRAFT_4119.
UDP-N-acetylmuramoyl-L-alanyl-D-glutamyl-6-carboxy-L-lysyl-D-alanyl-D-alanine <=> Undecaprenyl-diphospho-N-acetylmuramoyl-L-alanyl-D-glutamyl-meso-2,6-diaminopimeloyl-D-alanyl-D-alanine. UDP-N-acetylmuramoyl-L-alanyl-D-glutamyl-6-carboxy-L-lysyl-D-alanyl-D-alanine + di-trans,poly-cis-Undecaprenyl phosphate <=> UMP + Undecaprenyl-diphospho-N-acetylmuramoyl-L-alanyl-D-glutamyl-meso-2,6-diaminopimeloyl-D-alanyl-D-alanine (R05630, EC 2.7.8.13). Catalysed by phospho-N-acetylmuramoyl-pentapeptide-transferase: CwatDRAFT_5013.
Undecaprenyl-diphospho-N-acetylmuramoyl-L-alanyl-D-glutamyl-meso-2,6-diaminopimeloyl-D-alanyl-D-alanine <=> Undecaprenyl-diphospho-N-acetylmuramoyl-(N-acetylglucosamine)-L-alanyl-D-glutamyl-meso-2,6-diaminopimeloyl-D-alanyl-D-alanine. Undecaprenyl-diphospho-N-acetylmuramoyl-L-alanyl-D-glutamyl-meso-2,6-diaminopimeloyl-D-alanyl-D-alanine + UDP-N-acetyl-alpha-D-glucosamine <=> Undecaprenyl-diphospho-N-acetylmuramoyl-(N-acetylglucosamine)-L-alanyl-D-glutamyl-meso-2,6-diaminopimeloyl-D-alanyl-D-alanine + UDP (R05032, EC 2.4.1.227). Catalysed by UDP-N-acetylglucosamine--N-acetylmuramyl-(pentapeptide) pyrophosphoryl-undecaprenol N-acetylglucosamine transferase: CwatDRAFT_5832.
UDP-glucose <=> alpha,alpha'-Trehalose 6-phosphate. UDP-glucose + alpha-D-Glucose 6-phosphate <=> UDP + alpha,alpha'-Trehalose 6-phosphate (R02737, EC 2.4.1.15). Catalysed by trehalose 6-phosphate synthase/phosphatase: CwatDRAFT_3659.
alpha,alpha'-Trehalose 6-phosphate <=> alpha,alpha-Trehalose. alpha,alpha'-Trehalose 6-phosphate + H2O <=> alpha,alpha-Trehalose + Orthophosphate (R02778, EC 3.1.3.12). Catalysed by trehalose 6-phosphate synthase/phosphatase: CwatDRAFT_3659.
Cellobiose <=> D-Glucose. Cellobiose + H2O <=> 2 D-Glucose (R00306, EC 3.2.1.21). Catalysed by beta-glucosidase: CwatDRAFT_3788.
Cellodextrin <=> Cellobiose. Cellodextrin + (n-2) H2O <=> (n-2) D-Glucose + Cellobiose (R02887, EC 3.2.1.21). Catalysed by beta-glucosidase: CwatDRAFT_3788.
beta-D-Glucoside <=> D-Glucose. beta-D-Glucoside + H2O <=> D-Glucose + ROH (R03527, EC 3.2.1.21). Catalysed by beta-glucosidase: CwatDRAFT_3788.
D-Glucuronolactone <=> D-Glucarate. D-Glucuronolactone + NAD+ + 2 H2O <=> D-Glucarate + NADH + H+ (R02957, EC 1.2.1.3). Catalysed by aldehyde dehydrogenase (NAD+): CwatDRAFT_0842, CwatDRAFT_1032.
Indole-3-acetaldehyde <=> Indole-3-acetate. Indole-3-acetaldehyde + NAD+ + H2O <=> Indole-3-acetate + NADH + H+ (R02678, EC 1.2.1.3). Catalysed by aldehyde dehydrogenase (NAD+): CwatDRAFT_0842, CwatDRAFT_1032.
(Indol-3-yl)acetamide <=> Indole-3-acetate. (Indol-3-yl)acetamide + H2O <=> Indole-3-acetate + Ammonia (R03096, EC 3.5.1.4). Catalysed by amidase: CwatDRAFT_5696, CwatDRAFT_6564.
Nicotinate D-ribonucleotide <=> Nicotinate. Nicotinate D-ribonucleotide + Diphosphate + ADP + Orthophosphate <=> Nicotinate + 5-Phospho-alpha-D-ribose 1-diphosphate + ATP + H2O + H+ (R01724, EC 6.3.4.21). Catalysed by nicotinate phosphoribosyltransferase: CwatDRAFT_6468.
Nicotinate D-ribonucleotide <=> Nicotinate D-ribonucleoside. Nicotinate D-ribonucleotide + H2O <=> Nicotinate D-ribonucleoside + Orthophosphate (R03346, EC 3.1.3.5). Catalysed by 5'/3'-nucleotidase: CwatDRAFT_1308, CwatDRAFT_2497; 5'-nucleotidase / UDP-sugar diphosphatase: CwatDRAFT_1549.
NAD+ <=> NADP+. ATP + NAD+ <=> ADP + NADP+ (R00104, EC 2.7.1.23). Catalysed by NAD+ kinase: CwatDRAFT_0089, CwatDRAFT_4167.
NAD+ <=> NADP+. NADPH + NAD+ + H+ <=> NADP+ + NADH + H+ (R13176, EC 7.1.1.1). Catalysed by proton-translocating NAD(P)+ transhydrogenase subunit alpha: CwatDRAFT_1931, CwatDRAFT_1932; proton-translocating NAD(P)+ transhydrogenase subunit beta: CwatDRAFT_1933.
dGDP <=> dGTP. dGTP + Pyruvate <=> dGDP + Phosphoenolpyruvate (R01858, EC 2.7.1.40). Catalysed by pyruvate kinase: CwatDRAFT_5129, CwatDRAFT_6560.
dGDP <=> dGMP. ATP + dGMP <=> ADP + dGDP (R02090, EC 2.7.4.8). Catalysed by guanylate kinase: CwatDRAFT_6352.
dCDP <=> dCMP. ATP + dCMP <=> ADP + dCDP (R01665, EC 2.7.4.25). Catalysed by pantoate ligase / CMP/dCMP kinase: CwatDRAFT_6150.
L-Alanine <=> Pyruvate. L-Alanine + NAD+ + H2O <=> Pyruvate + Ammonia + NADH + H+ (R00396, EC 1.4.1.1). Catalysed by alanine dehydrogenase: CwatDRAFT_1840.
L-Alanine <=> D-Alanine (R00401, EC 5.1.1.1). Catalysed by alanine racemase: CwatDRAFT_4397.
4-Guanidinobutanamide <=> 4-Guanidinobutanoate. 4-Guanidinobutanamide + H2O <=> 4-Guanidinobutanoate + Ammonia (R03180, EC 3.5.1.4). Catalysed by amidase: CwatDRAFT_5696, CwatDRAFT_6564.
Indole <=> L-Tryptophan. L-Serine + Indole <=> L-Tryptophan + H2O (R00674, EC 4.2.1.20). Catalysed by tryptophan synthase alpha chain: CwatDRAFT_0507; tryptophan synthase beta chain: CwatDRAFT_2817.
Pyridoxal phosphate <=> Pyridoxamine phosphate. Pyridoxamine phosphate + H2O + Oxygen <=> Pyridoxal phosphate + Ammonia + Hydrogen peroxide (R00277, EC 1.4.3.5). Catalysed by pyridoxamine 5'-phosphate oxidase: CwatDRAFT_3351, CwatDRAFT_3602.
D-Gluconic acid <=> 6-Phospho-D-gluconate. ATP + D-Gluconic acid <=> ADP + 6-Phospho-D-gluconate (R01737, EC 2.7.1.12). Catalysed by gluconokinase: CwatDRAFT_2804.
O-Phospho-L-serine <=> L-Cysteine. O-Phospho-L-serine + Hydrogen sulfide <=> L-Cysteine + Orthophosphate (R07274, EC 2.5.1.47). Catalysed by cysteine synthase: CwatDRAFT_0796, CwatDRAFT_1623.
dTTP <=> dTMP. dTTP + H2O <=> dTMP + Diphosphate (R11323, EC 3.6.1.-). Catalysed by nucleoside triphosphate pyrophosphatase: CwatDRAFT_2247.
Thymidine <=> dTMP. dTMP + H2O <=> Thymidine + Orthophosphate (R01569, EC 3.1.3.5). Catalysed by 5'/3'-nucleotidase: CwatDRAFT_1308, CwatDRAFT_2497; 5'-nucleotidase / UDP-sugar diphosphatase: CwatDRAFT_1549.
7,8-Diaminononanoate <=> 8-Amino-7-(carboxyamino)nonanoate. 7,8-Diaminononanoate + CO2 <=> 8-Amino-7-(carboxyamino)nonanoate (R12933, EC 6.3.3.3). Catalysed by dethiobiotin synthetase: CwatDRAFT_4596.
Biotin <=> Biotinyl-5'-AMP. ATP + Biotin <=> Diphosphate + Biotinyl-5'-AMP (R01074, EC 6.3.4.15). Catalysed by BirA family transcriptional regulator, biotin operon repressor / biotin---[acetyl-CoA-carboxylase] ligase: CwatDRAFT_5316.
Biotinyl-5'-AMP <=> Holo-[carboxylase]. Biotinyl-5'-AMP + Apo-[carboxylase] <=> AMP + Holo-[carboxylase] (R05145, EC 6.3.4.15). Catalysed by BirA family transcriptional regulator, biotin operon repressor / biotin---[acetyl-CoA-carboxylase] ligase: CwatDRAFT_5316.
HCO3- <=> CO2. HCO3- + H+ <=> CO2 + H2O (R10092, EC 4.2.1.1). Catalysed by carbonic anhydrase: CwatDRAFT_3310.
Starch <=> Dextrin. Starch <=> Dextrin + Maltose (R02112, EC 3.2.1.1, 3.2.1.133). Catalysed by alpha-amylase: CwatDRAFT_3695; cyclomaltodextrinase / maltogenic alpha-amylase / neopullulanase: CwatDRAFT_4112.
Cyclomaltodextrin <=> Maltodextrin. Cyclomaltodextrin + H2O <=> Maltodextrin (R03122, EC 3.2.1.54). Catalysed by cyclomaltodextrinase / maltogenic alpha-amylase / neopullulanase: CwatDRAFT_4112.
Maltodextrin <=> Maltose. Maltodextrin + H2O <=> Maltose (R11262, EC 3.2.1.1, 3.2.1.133). Catalysed by alpha-amylase: CwatDRAFT_3695; cyclomaltodextrinase / maltogenic alpha-amylase / neopullulanase: CwatDRAFT_4112.
Maltose <=> D-Glucose. Amylose + n D-Glucose <=> n Maltose (R05196, EC 2.4.1.25). Catalysed by 4-alpha-glucanotransferase: CwatDRAFT_6305.
4a-Hydroxytetrahydrobiopterin <=> Dihydrobiopterin. 4a-Hydroxytetrahydrobiopterin <=> Dihydrobiopterin + H2O (R04734, EC 4.2.1.96). Catalysed by 4a-hydroxytetrahydrobiopterin dehydratase: CwatDRAFT_6672.
L-Ornithine <=> L-Proline. L-Ornithine <=> L-Proline + Ammonia (R00671, EC 4.3.1.12). Catalysed by arginine dihydrolase / ornithine cyclodeaminase: CwatDRAFT_0830.
Naringenin <=> Naringenin 7-O-beta-D-glucoside. Naringenin 7-O-beta-D-glucoside + H2O <=> Naringenin + beta-D-Glucose (R13081, EC 3.2.1.21). Catalysed by beta-glucosidase: CwatDRAFT_3788.
(S)-4-Hydroxymandelonitrile <=> Dhurrin. Dhurrin + H2O <=> (S)-4-Hydroxymandelonitrile + beta-D-Glucose (R10035, EC 3.2.1.21). Catalysed by beta-glucosidase: CwatDRAFT_3788.
N-Acylsphingosine <=> Glucosylceramide. Glucosylceramide + H2O <=> D-Glucose + N-Acylsphingosine (R01498, EC 3.2.1.45). Catalysed by non-lysosomal glucosylceramidase: CwatDRAFT_3672.
Molybdoenzyme molybdenum cofactor <=> Guanylyl molybdenum cofactor. Molybdoenzyme molybdenum cofactor + GTP <=> Guanylyl molybdenum cofactor + Diphosphate (R11581, EC 2.7.7.77). Catalysed by molybdenum cofactor guanylyltransferase: CwatDRAFT_0882.
